1496.5997.PATRIC.KEGGprot.bhi (csbl/cdifficile_diet_interactions): Pentose and glucuronate interconversions
Organism: an organism or community that the file does not name
8 reactions and 16 genes.
The model file names no subsystems; reactions are grouped by the subsystem or pathway that their identifiers have in BiGG, VMH, KEGG or MetaCyc, so a group may be only a fragment of its pathway.
Identifiers like cdf:CD630_30640 are KEGG genes, often of other species, which seem to stand in for this genome's matching genes.

reaction | equation | compartment | EC | gene rule | PMID
D-xylose aldose-ketose-isomerase | alpha-D-Xylose <-> D-Lyxulose | cytosol | 5.3.1.5 | cdf:CD630_30640 | -
2,3-cis-polyol(DPN) dehydrogenase (C3-5) | Xylitol + NAD <-> NADH + H+ + D-Lyxulose | cytosol | 1.1.1.9 | cdc:CD196_2134 or cdf:CD630_23230 or cdf:CD630_04900 or cdf:CD630_23240 | -
Xylulokinase | ATP + D-Lyxulose <-> ADP + H+ + D-Xylulose5-phosphate | cytosol | 2.7.1.17 | cdf:CD630_30650 | -
L-ribulose-5-phosphate 4-epimerase | L-ribulose-5-phosphate <-> D-Xylulose5-phosphate | cytosol | 5.1.3.4 | cdf:CD630_22780 | -
GALU | UTP + Glucose-1-phosphate <-> UDP-glucose + PPi | cytosol | 2.7.7.9 | cdf:CD630_27150 or cdf:CD630_34880 | -
2-Dehydro-3-Deoxy-D-Pentonate Glycolaldehyde-Lyase (Pyruvate-Forming) | 2-Dehydro-3-deoxy-D-xylonate <-> Glycolaldehyde + Pyruvate | cytosol | 4.1.2.28 | cdf:CD630_30000 or lrs:PX52LOC_00995 | -
D-Altronate Hydro-Lyase (2-Dehydro-3-Deoxy-D-Gluconate-Forming) | D-Altronate -> 2-keto-3-deoxygluconate + H2O | cytosol | 4.2.1.7 | cdf:CD630_30030 or cdf:CD630_30020 or cdf:CD630_28720 or cdf:CD630_28710 | -
2,5-dioxopentanoate:NADP+ 5-oxidoreductase | 2,5-Dioxopentanoate + H2O + NADP <-> NADPH + 2-Oxoglutarate + 2 H+ | cytosol | 1.2.1.26, 1.2.1.3 | cdf:CD630_22060 | -

Genes: cdf:CD630_30640, cdf:CD630_27150, cdf:CD630_34880, cdc:CD196_2134, cdf:CD630_23230, cdf:CD630_04900, cdf:CD630_23240, cdf:CD630_22780, cdf:CD630_30000, lrs:PX52LOC_00995, cdf:CD630_30030, cdf:CD630_30020, cdf:CD630_28720, cdf:CD630_28710, cdf:CD630_22060, cdf:CD630_30650